2702.168 (emmamglass/bacterialvaginosis_interactions): Folate biosynthesis
Organism: Gardnerella vaginalis
8 reactions and 4 genes.
The model file names no subsystems; reactions are grouped by the subsystem or pathway that their identifiers have in BiGG, VMH, KEGG or MetaCyc, so a group may be only a fragment of its pathway.
Gene identifiers with a prefix, such as ful:C4N20_06915, appear to be sequence matches in KEGG and can belong to other species.

- GTP + H2O → Formamidopyrimidine nucleoside triphosphate + H+ in the cytosol. Gtp 8,9-Hydrolase (EC 3.5.4.16), encoded by ful:C4N20_06915.
- H2O + Formamidopyrimidine nucleoside triphosphate ⇌ Formate + 2,5-Diaminopyrimidine nucleoside triphosphate + H+ in the cytosol. Formamidopyrimidine Nucleoside Triphosphate Amidohydrolase (EC 3.5.4.16), encoded by ful:C4N20_06915.
- 2,5-Diaminopyrimidine nucleoside triphosphate ⇌ 2,5-Diamino-6-(5'-triphosphoryl-3',4'-trihydroxy-2'-oxopentyl)- amino-4-oxopyrimidine in the cytosol. 2,5-Diaminopyrimidine Nucleoside Triphosphate Mutase (EC 3.5.4.16), encoded by ful:C4N20_06915.
- 2,5-Diamino-6-(5'-triphosphoryl-3',4'-trihydroxy-2'-oxopentyl)- amino-4-oxopyrimidine → 7,8-Dihydroneopterin 3'-triphosphate + H2O in the cytosol. 2-Amino-4-Hydroxy-6-(Erythro-1,2,3-Trihydroxypropyl) Dihydropteridine Triphosphate Hydrolase (EC 3.5.4.16), encoded by ful:C4N20_06915.
- Chorismate + L-Glutamine ⇌ ADC + L-Glutamate in the cytosol. Aminodeoxychorismate Synthase (EC 2.6.1.85), encoded by rha:RHA1_ro06665.
- Dihydropteroate + ATP + L-Glutamate → ADP + Phosphate + H+ + Dihydrofolate in the cytosol. 7,8-dihydrofolate synthetase (EC 6.3.2.12, 6.3.2.17), encoded by gvg:HMPREF0421_21186.
- Dihydroneopterin ⇌ Glycolaldehyde + 6-hydroxymethyl dihydropterin in the cytosol. Dihydroneopterin Aldolase (EC 4.1.2.25), encoded by gvh:HMPREF9231_1112.
- 6-hydroxymethyl dihydropterin + ATP ⇌ 2-Amino-4-hydroxy-6-hydroxymethyl-7-8-dihydropteridinediphosphate + AMP + 2 H+ in the cytosol. 2-amino-4-hydroxy-6-hydroxymethyldihydropteridine diphosphokinase (EC 2.7.6.3), encoded by gvh:HMPREF9231_1112.